Path2Models BMID000000141877: Chlorocyclohexane and chlorobenzene degradation
Organism: Streptomyces avermitilis (strain ATCC 31267 / DSM 46492 / JCM 5070 / NCIMB 12804 / NRRL 8165 / MA-4680)
23 reactions and 10 genes.
The model assigns no subsystems; reactions are grouped by the KEGG pathway of their KEGG reaction, so a group may be only a fragment of its pathway. Arrows are two-way because the pipeline did not curate directions.

1. R06851, EC 1.14.13.-
   H2O + NADP(+) + benzene-1,2,4-triol ⇌ H(+) + hydroquinone + dioxygen + NADPH  (intracellular)
   Genes: SAVERM_RS27960 [SAV_5416]

2. benzene,NADH:oxygene 1,2-oxidoreductase, EC 1.14.12.3
   H(+) + NADH(2-) + benzene + dioxygen ⇌ cis-1,2-dihydrobenzene-1,2-diol + NAD(+)  (intracellular)
   Genes: SAVERM_RS32545 [SAV_6327] or SAVERM_RS35725 [SAV_6955]

3. R05448, EC 1.14.13.-
   H2O + 2,6-dichloro-p-hydroquinone + NAD(+) ⇌ H(+) + NADH(2-) + dioxygen + 2,6-dichlorophenol  (intracellular)
   Genes: SAVERM_RS27960 [SAV_5416]

4. R05449, EC 1.14.13.-
   H2O + 2,6-dichloro-p-hydroquinone + Cl(-) + 2 NAD(+) ⇌ H(+) + 2 NADH(2-) + dioxygen + 2,4,6-trichlorophenol  (intracellular)
   Genes: SAVERM_RS27960 [SAV_5416]

5. R05355, EC 1.3.1.32
   Cl(-) + maleylacetate + NAD(+) ⇌ NADH(2-) + 2-chloromaleylacetate  (intracellular)

6. R05511, EC 3.1.1.45
   H2O + cis-2-chloro-4-carboxylatomethylenebut-2-en-1,4-olide ⇌ H(+) + 2-chloromaleylacetate  (intracellular)
   Genes: SAVERM_RS30745 [SAV_5965]

7. R05408, EC 1.13.11.-
   H2O + 2,6-dichloro-p-hydroquinone + dioxygen ⇌ 2 H(+) + 2-chloromaleylacetate + Cl(-)  (intracellular)

8. 1,3,4,6-tetrachloro-1,4-cyclohexadiene chlorohydrolase, EC 3.8.1.5
   H2O + (3R,6R)-1,3,4,6-tetrachlorocyclohexa-1,4-diene ⇌ H(+) + 2,4,5-trichlorocyclohexa-2,5-dien-1-ol + Cl(-)  (intracellular)
   Genes: SAVERM_RS24675 [SAV_4779] or MetaCyc_GJU1_4836_MONOMER

9. R05370, EC 3.8.1.5
   H2O + 2,4,5-trichlorocyclohexa-2,5-dien-1-ol ⇌ H(+) + Cl(-) + 2,5-dichloro-2,5-cyclohexadiene-1,4-diol  (intracellular)
   Genes: SAVERM_RS24675 [SAV_4779] or MetaCyc_GJU1_4836_MONOMER

10. Chloroacetic acid halidohydrolase, EC 3.8.1.10, 3.8.1.2, 3.8.1.3, 3.8.1.9
   H(+) + glycolate + Cl(-) ⇌ chloroacetate + H2O  (intracellular)
   Genes: SAVERM_RS04165 [SAV_737] or MetaCyc_GJU1_743_MONOMER

11. beta-hexachlorocyclohexane halidohydrolase, EC 3.8.1.5
   H2O + beta-hexachlorocyclohexane ⇌ H(+) + Cl(-) + beta-2,3,4,5,6-Pentachlorocyclohexanol  (intracellular)
   Genes: SAVERM_RS24675 [SAV_4779]

12. beta-2,3,4,5,6-Pentachlorocyclohexanol halidohydrolase, EC 3.8.1.5
   H2O + beta-2,3,4,5,6-Pentachlorocyclohexanol ⇌ H(+) + Cl(-) + beta-2,3,5,6-Tetrachloro-1,4-cyclohexanediol  (intracellular)
   Genes: SAVERM_RS24675 [SAV_4779]

13. R05483
   H(+) + 1,2,4-trichlorobenzene + Cl(-) ⇌ (3R,6R)-1,3,4,6-tetrachlorocyclohexa-1,4-diene  (intracellular)

14. R05484
   2 H(+) + Cl(-) + 2,5-dichlorophenol ⇌ 2,4,5-trichlorocyclohexa-2,5-dien-1-ol  (intracellular)

15. R05403, EC 2.5.1.-
   H(+) + glutathione disulfide(2-) + 2,6-dichloro-p-hydroquinone + Cl(-) ⇌ 2,3,6-trichlorohydroquinone + 2 glutathione  (intracellular)

16. R05402, EC 2.5.1.-
   H(+) + glutathione disulfide(2-) + Cl(-) + 2,3,6-trichlorohydroquinone ⇌ 2 glutathione + Tetrachlorohydroquinone  (intracellular)

17. Pentachlorophenol,NADPH:oxygen oxidoreductase (hydroxylating, dechloronating), EC 1.14.13.50
   H2O + Cl(-) + 2 NADP(+) + Tetrachlorohydroquinone ⇌ H(+) + pentachlorophenolate + dioxygen + 2 NADPH  (intracellular)
   Genes: MetaCyc_GJU1_918_MONOMER

18. R05406, EC 1.13.11.2
   H(+) + 5-Chloro-2-hydroxymuconic semialdehyde ⇌ 4-chlorocatechol + dioxygen  (intracellular)
   Genes: SAVERM_RS08560 [SAV_1615]

19. 4-carboxymethylenebut-2-en-4-olide lactonohydrolase, EC 3.1.1.45
   H2O + trans-dienelactone ⇌ H(+) + maleylacetate  (intracellular)
   Genes: SAVERM_RS30745 [SAV_5965]

20. 4-Carboxymethylenebut-2-en-4-olide lactonohydrolase, EC 3.1.1.45
   H2O + 4-carboxylatomethylenebut-2-en-4-olide ⇌ H(+) + maleylacetate  (intracellular)
   Genes: SAVERM_RS30745 [SAV_5965]

21. 4-carboxymethylenebut-2-en-4-olide lactonohydrolase, EC 3.1.1.45
   H2O + 2,5-dichloro-trans-dienelactone ⇌ H(+) + 2,5-dichloro-4-oxohex-2-enedioate(2-)  (intracellular)
   Genes: SAVERM_RS30745 [SAV_5965]

22. Protoanemonin lactonohydrolase, EC 3.1.1.45
   H2O + protoanemonin ⇌ H(+) + cis-Acetylacrylate  (intracellular)
   Genes: SAVERM_RS30745 [SAV_5965]

23. 2,3,5-trichlorodienelactone lactonohydrolase, EC 3.1.1.45
   H2O + 2,3,5-Trichlorodienelactone ⇌ H(+) + 2,3,5-trichloromaleylacetic acid  (intracellular)
   Genes: SAVERM_RS30745 [SAV_5965]

Genes: SAVERM_RS27960, SAVERM_RS30745, SAVERM_RS24675, MetaCyc_GJU1_4836_MONOMER, SAVERM_RS04165, MetaCyc_GJU1_743_MONOMER, SAVERM_RS32545, SAVERM_RS35725, SAVERM_RS08560, MetaCyc_GJU1_918_MONOMER